Nucleotides and nucleic acids in an organism or community that the file does not name
Subsystem of SRR9274703.asm1 (Gibbons-Lab/2021_microbiome_course_data), a genome-scale metabolic model of an organism or community that the file does not name. It holds 6 reactions and 3 genes.
The model file names no subsystems; reactions are grouped by the subsystem or pathway that their identifiers have in BiGG, VMH, KEGG or MetaCyc, so a group may be only a fragment of its pathway.

reaction | equation | compartment | EC | gene rule | PMID
3  nucleotidase  3  AMP | 3 AMP + H2O ⇌ Adenosine + Phosphate | cytosol | 3.1.3.6 | k141_60_15 | -
3  nucleotidase  3  UMP | 3 UMP + H2O ⇌ Phosphate + Uridine | cytosol | 3.1.3.6 | k141_60_15 | -
3  nucleotidase  3  cMP | 3 CMP + H2O ⇌ Cytidine + Phosphate | cytosol | 3.1.3.6 | k141_60_15 | -
3  nucleotidase  guanosine 3  phosphate | Guanosine 3 phosphate + H2O ⇌ Guanosine + Phosphate | cytosol | 3.1.3.6 | k141_60_15 | -
Deoxycytidine kinase | ATP + Deoxycytidine → ADP + DCMP + H+ | cytosol | 2.7.1.145, 2.7.1.213, 2.7.1.74 | k141_147_138 | -
Phosphoribosylformylglycinamidine synthase | ATP + N2-Formyl-N1-(5-phospho-D-ribosyl)glycinamide + L-Glutamine + H2O → ADP + 2-(Formamido)-N1-(5-phospho-D-ribosyl)acetamidine + L-Glutamate + 2 H+ + Phosphate | cytosol | 6.3.5.3 | k141_5_24 | -